Cardiolipin Biosynthesis CL(a-13:0/i-24:0/i-17:0/18:2(9Z,11Z)) (SMP0048997, PW049905)

Organism: Homo sapiens
Category: Disease

Description
Cardiolipin (CL) is an important component of the inner mitochondrial membrane where it constitutes about 20% of the total lipid composition. It is essential for the optimal function of numerous enzymes that are involved in mitochondrial energy metabolism. (Wikipedia) Cardiolipin biosynthesis occurs mainly in the mitochondria, but there also exists an alternative synthesis route for CDP-diacylglycerol that takes place in the endoplasmic reticulum. This second route may supplement this pathway. All membrane-localized enzymes are coloured dark green in the image. First, dihydroxyacetone phosphate (or glycerone phosphate) from glycolysis is used by the cytosolic enzyme glycerol-3-phosphate dehydrogenase [NAD(+)] to synthesize sn-glycerol 3-phosphate. Second, the mitochondrial outer membrane enzyme glycerol-3-phosphate acyltransferase esterifies an acyl-group to the sn-1 position of sn-glycerol 3-phosphate to form 1-acyl-sn-glycerol 3-phosphate (lysophosphatidic acid or LPA). Third, the enzyme 1-acyl-sn-glycerol-3-phosphate acyltransferase converts LPA into phosphatidic acid (PA or 1,2-diacyl-sn-glycerol 3-phosphate) by esterifying an acyl-group to the sn-2 position of the glycerol backbone. PA is then transferred to the inner mitochondrial membrane to continue cardiolipin synthesis. Fourth, magnesium-dependent phosphatidate cytidylyltransferase catalyzes the conversion of PA into CDP-diacylglycerol. Fifth, CDP-diacylglycerol--glycerol-3-phosphate 3-phosphatidyltransferase synthesizes phosphatidylglycerophosphate (PGP). Sixth, phosphatidylglycerophosphatase and protein-tyrosine phosphatase dephosphorylates PGP to form phosphatidylglycerol (PG). Last, cardiolipin synthase catalyzes the synthesis of cardiolipin by transferring a phosphatidyl group from a second CDP-diacylglycerol to PG. It requires a divalent metal cation cofactor. Newly synthesized cardiolipins undergo remodeling, a process carried out by the enzyme tafazzin. A mutated tafazzin gene disrupts this post-synthetic remodeling and causes Barth syndrome (BTHS), an X-linked human disease (PMID: 16973164). BTHS patients seem to lack acyl specificity and consequently, many potential cardiolipin species can exist (PMID: 16226238).

Steps
1. NADH + Dihydroxyacetone phosphate + Hydrogen Ion => NAD + Glycerol 3-phosphate; enzyme: Glycerol-3-phosphate dehydrogenase [NAD(+)], cytoplasmic (GPD1)
2. Anteisotridecanoyl-CoA + Glycerol 3-phosphate => Coenzyme A + LPA(a-13:0/0:0); enzyme: Glycerol-3-phosphate acyltransferase 1, mitochondrial (GPAM)
3. Isotetracosanoyl-CoA + LPA(a-13:0/0:0) => Coenzyme A + PA(a-13:0/i-24:0); enzyme: 1-acyl-sn-glycerol-3-phosphate acyltransferase epsilon (AGPAT5)
4. PA(a-13:0/i-24:0) + Cytidine triphosphate => CDP-DG(a-13:0/i-24:0) + Pyrophosphate; enzyme: Phosphatidate cytidylyltransferase 2 (CDS2); EC 2.7.7.41
5. CDP-DG(a-13:0/i-24:0) + Glycerol 3-phosphate => Cytidine monophosphate + PGP(a-13:0/i-24:0); enzyme: CDP-diacylglycerol--glycerol-3-phosphate 3-phosphatidyltransferase, mitochondrial (PGS1); EC 2.7.8.5
6. Water + PGP(a-13:0/i-24:0) => PG(a-13:0/i-24:0) + Phosphate; enzyme: Phosphatidylglycerophosphatase and protein-tyrosine phosphatase 1 (PTPMT1)
7. CDP-DG(i-17:0/18:2(9Z,11Z)) + PG(a-13:0/i-24:0) => Cytidine monophosphate + CL(a-13:0/i-24:0/i-17:0/18:2(9Z,11Z)); enzyme: Cardiolipin synthase (CRLS1)

Linked pathways
Glycolysis via Dihydroxyacetone phosphate

Proteins
Phosphatidate cytidylyltransferase 2 (CDS2, O95674); Cardiolipin synthase (CRLS1, Q9UJA2); CDP-diacylglycerol--glycerol-3-phosphate 3-phosphatidyltransferase, mitochondrial (PGS1, Q32NB8); Glycerol-3-phosphate acyltransferase 1, mitochondrial (GPAM, Q9HCL2); Glycerol-3-phosphate dehydrogenase [NAD(+)], cytoplasmic (GPD1, P21695); Phosphatidylglycerophosphatase and protein-tyrosine phosphatase 1 (PTPMT1, Q8WUK0); 1-acyl-sn-glycerol-3-phosphate acyltransferase epsilon (AGPAT5, Q9NUQ2)

Metabolites
Anteisotridecanoyl-CoA; CDP-DG(a-13:0/i-24:0); CDP-DG(i-17:0/18:2(9Z,11Z)); CL(a-13:0/i-24:0/i-17:0/18:2(9Z,11Z)); Coenzyme A; Cytidine monophosphate; Cytidine triphosphate; Dihydroxyacetone phosphate; Glycerol 3-phosphate; Hydrogen Ion; Isotetracosanoyl-CoA; LPA(a-13:0/0:0); NAD; NADH; PA(a-13:0/i-24:0); PG(a-13:0/i-24:0); PGP(a-13:0/i-24:0); Phosphate; Pyrophosphate; Water

References
PMID 16678169, PMID 21173190, PMID 22409430, PMID 18238778, PMID 16460752, PMID 24549054, PMID 7772607, PMID 14702039, PMID 17974005